Rectum.out.p_ctg.gfa.seq.fa.len.circular.fa.058 (ParkinsonLab/ChickenGIT_modeling): even iso-branched-chain fatty acid biosynthesis
Organism: an organism or community that the file does not name
53 reactions and 8 genes.

1. Dodecanoyl-[acyl-carrier protein]:malonyl-CoA C-acyltransferase(decarboxylating, oxoacyl- and enoyl-reducing), EC 1.3.1.9
   H+ + NADH + (2E)-Dodecenoyl-[acp] → NAD + Dodecanoyl-ACP  (cytosol)
   Genes: Rectum_out_p_ctg_gfa_seq_fa_len_circular_1053901_1053161 or Rectum_out_p_ctg_gfa_seq_fa_len_circular_1344835_1343465 or Rectum_out_p_ctg_gfa_seq_fa_len_circular_1597176_1595632 or Rectum_out_p_ctg_gfa_seq_fa_len_circular_588327_589973 or Rectum_out_p_ctg_gfa_seq_fa_len_circular_966017_965253
   KEGG R04724; MetaNetX MNXR109080

2. dodecanoyl-[acyl-carrier-protein]:malonyl-[acyl-carrier-protein] C-acyltransferase (decarboxylating), EC 2.3.1.179, 2.3.1.41
   H+ + Dodecanoyl-ACP + Malonyl-acyl-carrierprotein- → CO2 + 3-oxotetradecanoyl-acp + ACP  (cytosol)
   Genes: Rectum_out_p_ctg_gfa_seq_fa_len_circular_1053119_1051896 or Rectum_out_p_ctg_gfa_seq_fa_len_circular_1053901_1053161 or Rectum_out_p_ctg_gfa_seq_fa_len_circular_1055771_1054851 or Rectum_out_p_ctg_gfa_seq_fa_len_circular_1344835_1343465 or Rectum_out_p_ctg_gfa_seq_fa_len_circular_1597176_1595632 or Rectum_out_p_ctg_gfa_seq_fa_len_circular_588327_589973
   KEGG R04726; MetaNetX MNXR109082

3. Dodecanoyl-[acyl-carrier-protein] hydrolase, EC 3.1.2.21
   H2O + Dodecanoyl-ACP → H+ + ACP + ddca  (cytosol)
   Genes: Rectum_out_p_ctg_gfa_seq_fa_len_circular_705339_707543
   KEGG R04014; MetaNetX MNXR108591

4. (3R)-3-Hydroxybutanoyl-[acyl-carrier-protein] hydro-lyase, EC 4.2.1.59, 4.2.1.58, 4.2.1.60, 4.2.1.61
   (R)-3-Hydroxybutanoyl-[acyl-carrier protein] → H2O + But-2-enoyl-[acyl-carrier protein]  (cytosol)
   KEGG R04428; MetaNetX MNXR94886

5. Butyryl-[acyl-carrier protein]:malonyl-CoA C-acyltransferase(decarboxylating, oxoacyl- and enoyl-reducing), EC 1.3.1.9
   H+ + NADH + But-2-enoyl-[acyl-carrier protein] → NAD + Butyryl-ACP  (cytosol)
   Genes: Rectum_out_p_ctg_gfa_seq_fa_len_circular_1053901_1053161 or Rectum_out_p_ctg_gfa_seq_fa_len_circular_1344835_1343465 or Rectum_out_p_ctg_gfa_seq_fa_len_circular_1597176_1595632 or Rectum_out_p_ctg_gfa_seq_fa_len_circular_588327_589973 or Rectum_out_p_ctg_gfa_seq_fa_len_circular_966017_965253
   KEGG R04429; MetaNetX MNXR108883

6. butyryl-[acyl-carrier protein]:malonyl-[acyl-carrier-protein] C-acyltransferase (decarboxylating), EC 2.3.1.179, 2.3.1.41
   H+ + Butyryl-ACP + Malonyl-acyl-carrierprotein- → CO2 + 3-Oxohexanoyl-[acp] + ACP  (cytosol)
   Genes: Rectum_out_p_ctg_gfa_seq_fa_len_circular_1053119_1051896 or Rectum_out_p_ctg_gfa_seq_fa_len_circular_1053901_1053161 or Rectum_out_p_ctg_gfa_seq_fa_len_circular_1055771_1054851 or Rectum_out_p_ctg_gfa_seq_fa_len_circular_1344835_1343465 or Rectum_out_p_ctg_gfa_seq_fa_len_circular_1597176_1595632 or Rectum_out_p_ctg_gfa_seq_fa_len_circular_588327_589973
   KEGG R04952; MetaNetX MNXR109245

7. Butyryl-[acyl-carrier protein]:malonyl-CoA C-acyltransferase(decarboxylating, oxoacyl- and enoyl-reducing and thioester-hydrolysing), EC 1.3.1.39, 1.3.1.10
   H+ + NADPH + But-2-enoyl-[acyl-carrier protein] → NADP + Butyryl-ACP  (cytosol)
   Genes: Rectum_out_p_ctg_gfa_seq_fa_len_circular_966017_965253
   KEGG R04430; MetaNetX MNXR108884

8. 3-hydroxyacyl-[acyl-carrier-protein] dehydratase (n-C4:0), EC 4.2.1.59, 4.2.1.58, 4.2.1.60, 4.2.1.61
   (R)-3-Hydroxyacyl-[acyl-carrier protein] ⇌ H2O + But-2-enoyl-[acyl-carrier protein]  (cytosol)

9. (3R)-3-Hydroxybutanoyl-[acyl-carrier-protein] hydro-lyase, EC 2.3.1.85, 2.3.1.86
   D-3-Hydroxyhexanoyl-[acp] ⇌ H2O + (2E)-Hexenoyl-[acp]  (cytosol)
   Genes: Rectum_out_p_ctg_gfa_seq_fa_len_circular_1053901_1053161 or Rectum_out_p_ctg_gfa_seq_fa_len_circular_1344835_1343465 or Rectum_out_p_ctg_gfa_seq_fa_len_circular_1597176_1595632 or Rectum_out_p_ctg_gfa_seq_fa_len_circular_588327_589973
   KEGG R04954; MetaNetX MNXR94887

10. Hexanoyl-[acyl-carrier protein]:malonyl-CoA C-acyltransferase(decarboxylating, oxoacyl- and enoyl-reducing), EC 1.3.1.9
   H+ + NADH + (2E)-Hexenoyl-[acp] → NAD + Hexanoyl-ACP  (cytosol)
   Genes: Rectum_out_p_ctg_gfa_seq_fa_len_circular_1053901_1053161 or Rectum_out_p_ctg_gfa_seq_fa_len_circular_1344835_1343465 or Rectum_out_p_ctg_gfa_seq_fa_len_circular_1597176_1595632 or Rectum_out_p_ctg_gfa_seq_fa_len_circular_588327_589973 or Rectum_out_p_ctg_gfa_seq_fa_len_circular_966017_965253
   KEGG R04955; MetaNetX MNXR109246

11. hexanoyl-[acyl-carrier protein]:malonyl-[acyl-carrier-protein] C-acyltransferase (decarboxylating), EC 2.3.1.179, 2.3.1.41
   H+ + Hexanoyl-ACP + Malonyl-acyl-carrierprotein- → CO2 + 3-oxooctanoyl-acp + ACP  (cytosol)
   Genes: Rectum_out_p_ctg_gfa_seq_fa_len_circular_1053119_1051896 or Rectum_out_p_ctg_gfa_seq_fa_len_circular_1053901_1053161 or Rectum_out_p_ctg_gfa_seq_fa_len_circular_1055771_1054851 or Rectum_out_p_ctg_gfa_seq_fa_len_circular_1344835_1343465 or Rectum_out_p_ctg_gfa_seq_fa_len_circular_1597176_1595632 or Rectum_out_p_ctg_gfa_seq_fa_len_circular_588327_589973
   KEGG R04957; MetaNetX MNXR109248

12. Hexanoyl-[acyl-carrier protein]:oxoacyl- and enoyl-reducing and thioester-hydrolysing), EC 1.3.1.10, 1.3.1.104, 1.3.1.39
   H+ + NADPH + (2E)-Hexenoyl-[acp] → NADP + Hexanoyl-ACP  (cytosol)
   Genes: Rectum_out_p_ctg_gfa_seq_fa_len_circular_1053901_1053161 or Rectum_out_p_ctg_gfa_seq_fa_len_circular_966017_965253
   KEGG R04956; MetaNetX MNXR109247

13. (3R)-3-Hydroxypalmitoyl-[acyl-carrier-protein] hydro-lyase, EC 2.3.1.85, 2.3.1.86
   R-3-hydroxypalmitoyl-acyl-carrierprotein- ⇌ H2O + (2E)-Hexadecenoyl-[acp]  (cytosol)
   Genes: Rectum_out_p_ctg_gfa_seq_fa_len_circular_1053901_1053161 or Rectum_out_p_ctg_gfa_seq_fa_len_circular_1344835_1343465 or Rectum_out_p_ctg_gfa_seq_fa_len_circular_1597176_1595632 or Rectum_out_p_ctg_gfa_seq_fa_len_circular_588327_589973
   KEGG R04544; MetaNetX MNXR94881

14. Hexadecanoyl-[acyl-carrier protein]:malonyl-CoA C-acyltransferase(decarboxylating, oxoacyl- and enoyl-reducing), EC 1.3.1.9
   H+ + NADH + (2E)-Hexadecenoyl-[acp] → NAD + hexadecanoyl-acp  (cytosol)
   Genes: Rectum_out_p_ctg_gfa_seq_fa_len_circular_1053901_1053161 or Rectum_out_p_ctg_gfa_seq_fa_len_circular_1344835_1343465 or Rectum_out_p_ctg_gfa_seq_fa_len_circular_1597176_1595632 or Rectum_out_p_ctg_gfa_seq_fa_len_circular_588327_589973 or Rectum_out_p_ctg_gfa_seq_fa_len_circular_966017_965253
   KEGG R04969; MetaNetX MNXR109258

15. Hexadecanoyl-[acyl-carrier protein:malonyl-CoA C-acyltransferase(decarboxylating, oxoacyl- and enoyl-reducing and thioester-hydrolysing), EC 2.3.1.86, 2.3.1.85
   H+ + NADPH + (2E)-Hexadecenoyl-[acp] → NADP + hexadecanoyl-acp  (cytosol)
   Genes: Rectum_out_p_ctg_gfa_seq_fa_len_circular_1053901_1053161 or Rectum_out_p_ctg_gfa_seq_fa_len_circular_966017_965253
   KEGG R04970; MetaNetX MNXR109259

16. trans hexadecenoyl-[acp] reductase, EC 1.3.1.9
   H+ + NADH + (2E)-Hexadecenoyl-[acp] → NAD + Palmitoyl-ACP  (cytosol)
   Genes: Rectum_out_p_ctg_gfa_seq_fa_len_circular_966017_965253

17. trans hexadecenoyl-[acp] reductase (NADPH, B-specific), EC 1.3.1.10, 1.3.1.104, 1.3.1.39
   H+ + NADPH + (2E)-Hexadecenoyl-[acp] ⇌ NADP + Palmitoyl-ACP  (cytosol)
   Genes: Rectum_out_p_ctg_gfa_seq_fa_len_circular_966017_965253

18. (3R)-3-Hydroxybutanoyl-[acyl-carrier-protein] hydro-lyase, EC 2.3.1.85, 2.3.1.86
   (R)-3-Hydroxydecanoyl-[acyl-carrier protein] ⇌ H2O + (2E)-Decenoyl-[acp]  (cytosol)
   Genes: Rectum_out_p_ctg_gfa_seq_fa_len_circular_1053901_1053161 or Rectum_out_p_ctg_gfa_seq_fa_len_circular_1344835_1343465 or Rectum_out_p_ctg_gfa_seq_fa_len_circular_1597176_1595632 or Rectum_out_p_ctg_gfa_seq_fa_len_circular_588327_589973
   KEGG R04535; MetaNetX MNXR94876

19. Decanoyl-[acyl-carrier protein]:malonyl-CoA C-acyltransferase(decarboxylating, oxoacyl- and enoyl-reducing), EC 1.3.1.9
   H+ + NADH + (2E)-Decenoyl-[acp] → NAD + Decanoyl-ACP  (cytosol)
   Genes: Rectum_out_p_ctg_gfa_seq_fa_len_circular_1053901_1053161 or Rectum_out_p_ctg_gfa_seq_fa_len_circular_1344835_1343465 or Rectum_out_p_ctg_gfa_seq_fa_len_circular_1597176_1595632 or Rectum_out_p_ctg_gfa_seq_fa_len_circular_588327_589973 or Rectum_out_p_ctg_gfa_seq_fa_len_circular_966017_965253
   KEGG R04961; MetaNetX MNXR109252

20. Decanoyl-[acyl-carrier protein]:malonyl-[acyl-carrier-protein] C-acyltransferase (decarboxylating), EC 2.3.1.179, 2.3.1.41
   H+ + Decanoyl-ACP + Malonyl-acyl-carrierprotein- → CO2 + 3-oxododecanoyl-acp + ACP  (cytosol)
   Genes: Rectum_out_p_ctg_gfa_seq_fa_len_circular_1053119_1051896 or Rectum_out_p_ctg_gfa_seq_fa_len_circular_1053901_1053161 or Rectum_out_p_ctg_gfa_seq_fa_len_circular_1055771_1054851 or Rectum_out_p_ctg_gfa_seq_fa_len_circular_1344835_1343465 or Rectum_out_p_ctg_gfa_seq_fa_len_circular_1597176_1595632 or Rectum_out_p_ctg_gfa_seq_fa_len_circular_588327_589973
   KEGG R04963; MetaNetX MNXR109254

21. fatty-acyl-ACP hydrolase, EC 3.1.2.14
   H2O + Decanoyl-ACP → H+ + ACP + Decanoate  (cytosol)
   KEGG R08158; MetaNetX MNXR111735

22. Decanoyl-[acyl-carrier protein]:malonyl-CoA C-acyltransferase(decarboxylating, oxoacyl- and enoyl-reducing and thioester-hydrolysing), EC 2.3.1.86, 2.3.1.85
   H+ + NADPH + (2E)-Decenoyl-[acp] → NADP + Decanoyl-ACP  (cytosol)
   Genes: Rectum_out_p_ctg_gfa_seq_fa_len_circular_1053901_1053161 or Rectum_out_p_ctg_gfa_seq_fa_len_circular_966017_965253
   KEGG R04962; MetaNetX MNXR109253

23. (3R)-3-Hydroxybutanoyl-[acyl-carrier-protein] hydro-lyase, EC 2.3.1.85, 2.3.1.86
   (R)-3-Hydroxyoctanoyl-[acyl-carrier protein] → H2O + (2E)-Octenoyl-[acp]  (cytosol)
   Genes: Rectum_out_p_ctg_gfa_seq_fa_len_circular_1053901_1053161 or Rectum_out_p_ctg_gfa_seq_fa_len_circular_1344835_1343465 or Rectum_out_p_ctg_gfa_seq_fa_len_circular_1597176_1595632 or Rectum_out_p_ctg_gfa_seq_fa_len_circular_588327_589973
   KEGG R04537; MetaNetX MNXR94888

24. Octanoyl-[acyl-carrier protein]:malonyl-CoA C-acyltransferase(decarboxylating, oxoacyl- and enoyl-reducing), EC 1.3.1.9
   H+ + NADH + (2E)-Octenoyl-[acp] → NAD + Octanoyl-ACP  (cytosol)
   Genes: Rectum_out_p_ctg_gfa_seq_fa_len_circular_1053901_1053161 or Rectum_out_p_ctg_gfa_seq_fa_len_circular_1344835_1343465 or Rectum_out_p_ctg_gfa_seq_fa_len_circular_1597176_1595632 or Rectum_out_p_ctg_gfa_seq_fa_len_circular_588327_589973 or Rectum_out_p_ctg_gfa_seq_fa_len_circular_966017_965253
   KEGG R04958; MetaNetX MNXR109249

25. Octanoyl-[acyl-carrier protein]:malonyl-[acyl-carrier-protein] C-acyltransferase (decarboxylating), EC 2.3.1.179, 2.3.1.41
   H+ + Octanoyl-ACP + Malonyl-acyl-carrierprotein- → CO2 + 3-oxodecanoyl-acp + ACP  (cytosol)
   Genes: Rectum_out_p_ctg_gfa_seq_fa_len_circular_1053119_1051896 or Rectum_out_p_ctg_gfa_seq_fa_len_circular_1053901_1053161 or Rectum_out_p_ctg_gfa_seq_fa_len_circular_1055771_1054851 or Rectum_out_p_ctg_gfa_seq_fa_len_circular_1344835_1343465 or Rectum_out_p_ctg_gfa_seq_fa_len_circular_1597176_1595632 or Rectum_out_p_ctg_gfa_seq_fa_len_circular_588327_589973
   KEGG R04960; MetaNetX MNXR109251

26. fatty-acyl-ACP hydrolase, EC 3.1.2.14
   H2O + Octanoyl-ACP → H+ + ACP + octanoate  (cytosol)
   KEGG R08157; MetaNetX MNXR111734

27. Octanoyl-[acyl-carrier protein]:malonyl-CoA C-acyltransferase(decarboxylating, oxoacyl- and enoyl-reducing and thioester-hydrolysing), EC 1.3.1.10, 1.3.1.104, 1.3.1.39
   H+ + NADPH + (2E)-Octenoyl-[acp] → NADP + Octanoyl-ACP  (cytosol)
   Genes: Rectum_out_p_ctg_gfa_seq_fa_len_circular_1053901_1053161 or Rectum_out_p_ctg_gfa_seq_fa_len_circular_966017_965253
   KEGG R04959; MetaNetX MNXR109250

28. (3R)-3-Hydroxypalmitoyl-[acyl-carrier-protein] hydro-lyase, EC 2.3.1.85, 2.3.1.86
   HMA ⇌ H2O + (2E)-Tetradecenoyl-[acp]  (cytosol)
   Genes: Rectum_out_p_ctg_gfa_seq_fa_len_circular_1053901_1053161 or Rectum_out_p_ctg_gfa_seq_fa_len_circular_1344835_1343465 or Rectum_out_p_ctg_gfa_seq_fa_len_circular_1597176_1595632 or Rectum_out_p_ctg_gfa_seq_fa_len_circular_588327_589973
   KEGG R04568; MetaNetX MNXR94879

29. Tetradecanoyl-[acyl-carrier protein]:malonyl-CoA C-acyltransferase(decarboxylating, oxoacyl- and enoyl-reducing), EC 1.3.1.9
   H+ + NADH + (2E)-Tetradecenoyl-[acp] → NAD + Myristoyl-ACP  (cytosol)
   Genes: Rectum_out_p_ctg_gfa_seq_fa_len_circular_1053901_1053161 or Rectum_out_p_ctg_gfa_seq_fa_len_circular_1344835_1343465 or Rectum_out_p_ctg_gfa_seq_fa_len_circular_1597176_1595632 or Rectum_out_p_ctg_gfa_seq_fa_len_circular_588327_589973 or Rectum_out_p_ctg_gfa_seq_fa_len_circular_966017_965253
   KEGG R04966; MetaNetX MNXR109255

30. Tetradecanoyl-[acyl-carrier protein]:malonyl-[acyl-carrier-protein] C-acyltransferase (decarboxylating), EC 2.3.1.179, 2.3.1.41
   H+ + Myristoyl-ACP + Malonyl-acyl-carrierprotein- → CO2 + 3-oxohexadecanoyl-acp + ACP  (cytosol)
   Genes: Rectum_out_p_ctg_gfa_seq_fa_len_circular_1053119_1051896 or Rectum_out_p_ctg_gfa_seq_fa_len_circular_1053901_1053161 or Rectum_out_p_ctg_gfa_seq_fa_len_circular_1055771_1054851 or Rectum_out_p_ctg_gfa_seq_fa_len_circular_1344835_1343465 or Rectum_out_p_ctg_gfa_seq_fa_len_circular_1597176_1595632 or Rectum_out_p_ctg_gfa_seq_fa_len_circular_588327_589973
   KEGG R04968; MetaNetX MNXR109257

31. fatty-acyl-ACP hydrolase, EC 3.1.2.14
   H2O + Myristoyl-ACP → H+ + ACP + Myristic acid  (cytosol)
   KEGG R08159; MetaNetX MNXR111736

32. Tetradecanoyl-[acyl-carrier protein]:malonyl-CoA C-acyltransferase(decarboxylating, oxoacyl- and enoyl-reducing and thioester-hydrolysing), EC 2.3.1.86, 2.3.1.85
   H+ + NADPH + (2E)-Tetradecenoyl-[acp] → NADP + Myristoyl-ACP  (cytosol)
   Genes: Rectum_out_p_ctg_gfa_seq_fa_len_circular_1053901_1053161 or Rectum_out_p_ctg_gfa_seq_fa_len_circular_966017_965253
   KEGG R04967; MetaNetX MNXR109256

33. Acyl-[acyl-carrier-protein]:malonyl-[acyl-carrier-protein] C-acyltransferase (decarboxylating), EC 2.3.1.179, 2.3.1.41
   H+ + Malonyl-acyl-carrierprotein- + Acetyl-ACP → CO2 + Acetoacetyl-ACP + ACP  (cytosol)
   Genes: Rectum_out_p_ctg_gfa_seq_fa_len_circular_1053119_1051896 or Rectum_out_p_ctg_gfa_seq_fa_len_circular_1053901_1053161 or Rectum_out_p_ctg_gfa_seq_fa_len_circular_1055771_1054851 or Rectum_out_p_ctg_gfa_seq_fa_len_circular_1344835_1343465 or Rectum_out_p_ctg_gfa_seq_fa_len_circular_1597176_1595632 or Rectum_out_p_ctg_gfa_seq_fa_len_circular_588327_589973
   KEGG R04355; MetaNetX MNXR100912

34. Dodecanoyl-[acyl-carrier protein]: malonyl-CoA C-acyltransferase(decarboxylating, oxoacyl- and enoyl-reducing and thioester-hydrolysing), EC 1.3.1.10, 1.3.1.104, 1.3.1.39
   H+ + NADPH + (2E)-Dodecenoyl-[acp] → NADP + Dodecanoyl-ACP  (cytosol)
   Genes: Rectum_out_p_ctg_gfa_seq_fa_len_circular_1053901_1053161 or Rectum_out_p_ctg_gfa_seq_fa_len_circular_966017_965253
   KEGG R04725; MetaNetX MNXR109081

35. acyl-[acyl-carrier-protein]:NAD+ oxidoreductase, EC 1.3.1.9
   H+ + NADH + trans-2,3-Dehydroacyl-[acyl-carrier protein] → NAD + Acyl-[acyl-carrier protein]  (cytosol)
   Genes: Rectum_out_p_ctg_gfa_seq_fa_len_circular_966017_965253
   KEGG R01403; MetaNetX MNXR106970

36. Acyl-[acyl-carrier protein]:NADP+ oxidoreductase (A-specific), EC 1.3.1.10, 1.3.1.104, 1.3.1.39
   H+ + NADPH + trans-2,3-Dehydroacyl-[acyl-carrier protein] → NADP + Acyl-[acyl-carrier protein]  (cytosol)
   Genes: Rectum_out_p_ctg_gfa_seq_fa_len_circular_966017_965253
   KEGG R01404; MetaNetX MNXR106971

37. (3R)-3-Hydroxypalmitoyl-[acyl-carrier protein] hydro-lyase, EC 4.2.1.59, 4.2.1.58, 4.2.1.60, 4.2.1.61
   R-3-hydroxypalmitoyl-acyl-carrierprotein- ⇌ H2O + 2-Hexadecenoyl-[acyl-carrier protein]  (cytosol)

38. rxn07579, EC 1.3.1.9
   H+ + NADH + (2E)-Octadecenoyl-[acp] → NAD + Stearoyl-[acyl-carrier protein]  (cytosol)
   Genes: Rectum_out_p_ctg_gfa_seq_fa_len_circular_966017_965253
   KEGG R07765; MetaNetX MNXR111353

39. RXN-9548, EC 3.1.2.14
   H2O + Stearoyl-[acyl-carrier protein] → H+ + ACP + ocdca  (cytosol)

40. 3-hydroxyacyl-[acyl-carrier-protein] dehydratase (n-C12:1), EC 4.2.1.59, 4.2.1.58, 4.2.1.60, 4.2.1.61
   (R)-3-hydroxy-cis-dodec-5-enoyl-[acyl-carrier protein] → H2O + trans-3-cis-5-dodecenoyl-[acyl-carrier protein]  (cytosol)

41. enoyl-[acyl-carrier-protein] reductase (NADH) (n-C12:1), EC 1.3.1.9
   H+ + NADH + trans-3-cis-5-dodecenoyl-[acyl-carrier protein] ⇌ NAD + cis-dodec-5-enoyl-[acyl-carrier protein]  (cytosol)
   Genes: Rectum_out_p_ctg_gfa_seq_fa_len_circular_966017_965253

42. enoyl-[acyl-carrier-protein] reductase (NADPH) (n-C12:1), EC 1.3.1.39, 1.3.1.10
   H+ + NADPH + trans-3-cis-5-dodecenoyl-[acyl-carrier protein] ⇌ NADP + cis-dodec-5-enoyl-[acyl-carrier protein]  (cytosol)
   Genes: Rectum_out_p_ctg_gfa_seq_fa_len_circular_966017_965253

43. 3-hydroxyacyl-[acyl-carrier-protein] dehydratase (n-C14:1), EC 4.2.1.59, 4.2.1.58, 4.2.1.60, 4.2.1.61
   (R)-3-hydroxy-cis-myristol-7-eoyl-[acyl-carrier protein] → H2O + trans-3-cis-7-myristoleoyl-[acyl-carrier protein]  (cytosol)

44. enoyl-[acyl-carrier-protein] reductase (NADH) (n-C14:1), EC 1.3.1.9
   H+ + NADH + trans-3-cis-7-myristoleoyl-[acyl-carrier protein] ⇌ NAD + Tetradecenoyl-ACP  (cytosol)
   Genes: Rectum_out_p_ctg_gfa_seq_fa_len_circular_966017_965253

45. enoyl-[acyl-carrier-protein] reductase (NADPH) (n-C14:1), EC 1.3.1.39, 1.3.1.10
   H+ + NADPH + trans-3-cis-7-myristoleoyl-[acyl-carrier protein] ⇌ NADP + Tetradecenoyl-ACP  (cytosol)
   Genes: Rectum_out_p_ctg_gfa_seq_fa_len_circular_966017_965253

46. 3-hydroxyacyl-[acyl-carrier-protein] dehydratase (n-C16:1), EC 4.2.1.59, 4.2.1.58, 4.2.1.60, 4.2.1.61
   (R)-3-hydroxy-cis-palm-9-eoyl-[acyl-carrier protein] → H2O + trans-3-cis-9-palmitoleoyl-[acyl-carrier protein]  (cytosol)

47. enoyl-[acyl-carrier-protein] reductase (NADH) (n-C16:1), EC 1.3.1.9
   H+ + NADH + trans-3-cis-9-palmitoleoyl-[acyl-carrier protein] ⇌ NAD + Hexadecenoyl-ACP  (cytosol)
   Genes: Rectum_out_p_ctg_gfa_seq_fa_len_circular_966017_965253

48. enoyl-[acyl-carrier-protein] reductase (NADPH) (n-C16:1), EC 1.3.1.39, 1.3.1.10
   H+ + NADPH + trans-3-cis-9-palmitoleoyl-[acyl-carrier protein] ⇌ NADP + Hexadecenoyl-ACP  (cytosol)
   Genes: Rectum_out_p_ctg_gfa_seq_fa_len_circular_966017_965253

49. 3-hydroxyacyl-[acyl-carrier-protein] dehydratase (n-C18:0), EC 4.2.1.59, 4.2.1.58, 4.2.1.60, 4.2.1.61
   R-3-Hydroxyoctadecanoyl-acyl-carrierprotein- → H2O + trans-octadec-2-enoyl-[acyl-carrier protein]  (cytosol)
   KEGG R07764; MetaNetX MNXR94883

50. 3-hydroxyacyl-[acyl-carrier-protein] dehydratase (n-C18:1), EC 4.2.1.59, 4.2.1.58, 4.2.1.60, 4.2.1.61
   (R)-3-hydroxy-cis-vacc-11-enoyl-[acyl-carrier protein] → H2O + trans-3-cis-11-vacceoyl-[acyl-carrier protein]  (cytosol)

51. enoyl-[acyl-carrier-protein] reductase (NADH) (n-C18:1), EC 1.3.1.9
   H+ + NADH + trans-3-cis-11-vacceoyl-[acyl-carrier protein] ⇌ NAD + Octadecenoyl-ACP  (cytosol)
   Genes: Rectum_out_p_ctg_gfa_seq_fa_len_circular_966017_965253

52. enoyl-[acyl-carrier-protein] reductase (NADPH) (n-C18:1), EC 1.3.1.39, 1.3.1.10
   H+ + NADPH + trans-3-cis-11-vacceoyl-[acyl-carrier protein] ⇌ NADP + Octadecenoyl-ACP  (cytosol)
   Genes: Rectum_out_p_ctg_gfa_seq_fa_len_circular_966017_965253

53. fatty-acyl-ACP hydrolase, EC 3.1.2.14
   H2O + Octadecanoyl-ACP → H+ + ACP + ocdca  (cytosol)